Fatty Acid Degradation in Firmicutes bacterium CAG:882 (metagenomic species pangenome msp_0387)
Subsystem of Gut microbiome atlas model msp_0387, a genome-scale metabolic model of Firmicutes bacterium CAG:882 (metagenomic species pangenome msp_0387). It holds 4 reactions.
The model file names no subsystems; reactions are grouped by the subsystem or pathway that their identifiers have in BiGG, VMH, KEGG or MetaCyc, so a group may be only a fragment of its pathway.

1. Butanoyl-CoA:oxygen 2-oxidoreductase, EC 1.3.3.6, 1.3.99.2, 1.3.99.3, 1.3.99.-
   Crotonyl-CoA + FADH2 -> FAD + Butyryl-CoA  (cytosol)

2. Hexanoyl-CoA:(acceptor) 2,3-oxidoreductase, EC 1.3.3.6, 1.3.99.2, 1.3.99.3, 1.3.99.13, 1.3.99.-
   FADH2 + (2E)-Hexenoyl-CoA -> FAD + Hexanoyl-CoA  (cytosol)

3. primary_alcohol:NAD+ oxidoreductase, EC 1.1.1.1, 1.1.1.71
   NADH + H+ + RCHO -> NAD + 1-Alcohol  (cytosol)

4. Rubredoxin:NAD+ oxidoreductase, EC 1.18.1.1, 1.18.1.4
   NAD + Reduced rubredoxin <-> NADH + H+ + Oxidized rubredoxin  (cytosol)